Heme synthesis in Homo sapiens
Subsystem of blankName (saracardoso/Metabolic_Models), a genome-scale metabolic model of Homo sapiens. It holds 4 reactions and 2 genes.

reaction | equation | compartment | EC | gene rule | PMID
MAR01643: Protoporphyrinogen Oxidase, Mitochondrial | 3 O2 + 2 protoporphyrinogen IX => 6 H2O + 2 protoporphyrin | mitochondria | 1.3.3.4 | PPOX | 8771201 Closed in the default model.
MAR01044: Ferrochelatase, Mitochondrial | Fe2+ + protoporphyrin => 2 H+ + heme | mitochondria | 4.99.1.1 | FECH | 7983009
MAR11316: Protoporphyrinogen Oxidase (Aerobic) | 1.5 O2 + protoporphyrinogen IX => 3 H2O + protoporphyrin | cytosol | - | - | 21749716
MAR11406: Ferrochelatase, Cytosol | Fe2+ + protoporphyrin => 2 H+ + heme | cytosol | - | - | 21749716 Closed in the default model.

Genes: FECH, PPOX